Alcanivorax-pacificus (paromita98/RECONSTRUCTION-OF-GENOME-SCALE-METABOLIC-MODEL): pyruvate fermentation to acetoin III
Organism: Isoalcanivorax pacificus
4 reactions and 3 genes.

1. pyruvate:thiamin diphosphate acetaldehydetransferase (decarboxylating) (rxn00011_c0), EC 1.2.4.1
   H+ + Pyruvate + TPP → CO2 + 2-Hydroxyethyl-ThPP  (cytosol)
   Genes: (NZ_CP004387_1_1315113_1313485 or NZ_CP004387_1_705470_707179) and NZ_CP004387_1_707182_707664

2. rxn00544 (rxn00544_c0), EC 4.1.1.1
   TPP + Acetaldehyde ⇌ 2-Hydroxyethyl-ThPP  (cytosol)

3. pyruvate carboxy-lyase (acetaldehyde-forming) (rxn00168_c0), EC 4.1.1.1
   H+ + Pyruvate → CO2 + Acetaldehyde  (cytosol)

4. 4-Methyl-2-oxopentanoate decarboxylase (rxn13209_c0), EC 4.1.1.1
   H+ + 4MOP → CO2 + 3-Methylbutanal  (cytosol)

Genes: NZ_CP004387_1_1315113_1313485, NZ_CP004387_1_705470_707179, NZ_CP004387_1_707182_707664